One subsystem of KBase model GCF_001698225.1, a genome-scale metabolic model of Gordonia terrae: 24 reactions and 35 genes.
The model file names no subsystems; reactions are grouped by the subsystem or pathway that their identifiers have in BiGG, VMH, KEGG or MetaCyc, so a group may be only a fragment of its pathway.

1. ATP:L-aspartate 4-phosphotransferase, EC 2.7.2.4
   ATP + L-Aspartate ⇌ ADP + 4-Phospho-L-aspartate  (cytosol)
   Genes: BCM27_RS02495

2. L-Aspartate-4-semialdehyde:NADP+ oxidoreductase (phosphorylating), EC 1.2.1.11
   NADPH + H+ + 4-Phospho-L-aspartate → NADP + Phosphate + L-Aspartate4-semialdehyde  (cytosol)
   Genes: BCM27_RS02500

3. L-Homoserine:NAD+ oxidoreductase, EC 1.1.1.3
   NAD + L-Homoserine ⇌ NADH + H+ + L-Aspartate4-semialdehyde  (cytosol)
   Genes: BCM27_RS09930

4. L-Homoserine:NADP+ oxidoreductase, EC 1.1.1.3
   NADP + L-Homoserine ⇌ NADPH + H+ + L-Aspartate4-semialdehyde  (cytosol)
   Genes: BCM27_RS09930

5. ATP:(R)-glycerate 3-phosphotransferase, EC 2.7.1.31
   ATP + Glycerate ⇌ ADP + H+ + 3-Phosphoglycerate  (cytosol)
   Genes: BCM27_RS22925 and BCM27_RS15695 and BCM27_RS20765

6. 3-Phospho-D-glycerate:NAD+ 2-oxidoreductase, EC 1.1.1.95
   NAD + 3-Phosphoglycerate ⇌ NADH + H+ + 3-Phosphonooxypyruvate  (cytosol)
   Genes: serA and BCM27_RS21005 and BCM27_RS14890 and BCM27_RS14930 and BCM27_RS23795

7. 3-Phosphoserine:2-oxoglutarate aminotransferase, EC 2.6.1.52
   2-Oxoglutarate + phosphoserine ⇌ L-Glutamate + 3-Phosphonooxypyruvate  (cytosol)
   Genes: serC

8. Sarcosine:oxygen oxidoreductase (demethylating), EC 1.5.3.1
   H2O + O2 + Sarcosine → H2O2 + Glycine + Formaldehyde  (cytosol)
   Genes: BCM27_RS24795

9. 5,10-Methylenetetrahydrofolate:glycine hydroxymethyltransferase, EC 2.1.2.1
   H2O + Glycine + 5-10-Methylenetetrahydrofolate ⇌ L-Serine + Tetrahydrofolate  (cytosol)
   Genes: glyA and BCM27_RS09980 and glyA

10. L-serine ammonia-lyase, EC 4.2.1.13, 4.3.1.17, 4.3.1.19
   L-Serine → NH3 + Pyruvate  (cytosol)
   Genes: BCM27_RS01060

11. L-serine hydro-lyase [adding 1-C-(indol-3-yl)glycerol 3-phosphate; L-tryptophan and glyceraldehyde-3-phosphate-forming], EC 4.2.1.20
   L-Serine + Indoleglycerol phosphate → H2O + L-Tryptophan + Glyceraldehyde3-phosphate  (cytosol)
   Genes: trpB and trpA

12. S-aminomethyldihydrolipoylprotein:(6S)-tetrahydrofolate aminomethyltransferase (ammonia-forming), EC 2.1.2.10
   Tetrahydrofolate + S-Aminomethyldihydrolipoylprotein → NH3 + 5-10-Methylenetetrahydrofolate + Dihydrolipolprotein  (cytosol)
   Genes: gcvT and gcvT and gcvH and gcvH

13. dihydrolipoylprotein:NAD+ oxidoreductase, EC 1.8.1.4
   NAD + Dihydrolipolprotein ⇌ NADH + H+ + Lipoylprotein  (cytosol)
   Genes: (BCM27_RS09265 and lpdA) or (gcvP and gcvH and gcvH and gcvP) or (gcvH and gcvH)

14. glycine:lipoylprotein oxidoreductase (decarboxylating and acceptor-aminomethylating), EC 1.4.4.2
   Glycine + H+ + Lipoylprotein → CO2 + S-Aminomethyldihydrolipoylprotein  (cytosol)
   Genes: gcvP and gcvP

15. glycine:oxygen oxidoreductase (deaminating), EC 1.4.3.19, 1.4.3.2, 1.4.3.3
   H2O + O2 + Glycine → NH3 + H2O2 + Glyoxalate  (cytosol)
   Genes: thiO

16. Aminoacetone:oxygen oxidoreductase(deaminating)(flavin-containing), EC 1.4.3.21, 1.4.3.4
   H2O + O2 + Aminoacetone → NH3 + H2O2 + 2-Oxopropanal  (cytosol)
   Genes: BCM27_RS04725 and BCM27_RS04955

17. ATP:L-homoserine O-phosphotransferase, EC 2.7.1.39
   ATP + L-Homoserine ⇌ ADP + H+ + O-Phospho-L-homoserine  (cytosol)
   Genes: thrB

18. O-phospho-L-homoserine phosphate-lyase (adding water;L-threonine-forming), EC 4.2.3.1, 4.2.99.2
   H2O + O-Phospho-L-homoserine → Phosphate + L-Threonine  (cytosol)
   Genes: thrC

19. L-threonine ammonia-lyase (2-oxobutanoate-forming), EC 4.3.1.19
   L-Threonine → NH3 + 2-Oxobutyrate  (cytosol)
   Genes: ilvA or ilvA

20. O-phospho-L-serine phosphohydrolase, EC 3.1.3.3
   H2O + phosphoserine → Phosphate + L-Serine  (cytosol)
   Genes: serB and BCM27_RS24075 and BCM27_RS05575

21. L-cystathionine cysteine-lyase (deaminating; 2-oxobutanoate-forming), EC 4.4.1.1
   H2O + Cystathionine → NH3 + L-Cysteine + 2-Oxobutyrate  (cytosol)
   Genes: BCM27_RS08535

22. choline dehydrogenase, EC 1.1.1.1
   NAD + Choline ⇌ NADH + H+ + Betaine aldehyde  (cytosol)
   Genes: mftG

23. p-cumic alcohol:NAD+ oxidoreductase, EC 1.2.1.8
   H2O + NAD + Betaine aldehyde → NADH + 2 H+ + BET  (cytosol)
   Genes: BCM27_RS04220

24. p-Cumic alcohol:NADP+ oxidoreductase, EC 1.2.1.8
   H2O + NADP + Betaine aldehyde → NADPH + 2 H+ + BET  (cytosol)
   Genes: BCM27_RS04220

Genes: BCM27_RS04220, BCM27_RS01060, BCM27_RS09265, lpdA, gcvP, gcvH, BCM27_RS02495, BCM27_RS22925, BCM27_RS15695, BCM27_RS20765, glyA, BCM27_RS09980, thiO, BCM27_RS24795, BCM27_RS04725, BCM27_RS04955, BCM27_RS09930, BCM27_RS02500, ilvA, thrB, serB, BCM27_RS24075, BCM27_RS05575, thrC, serA, BCM27_RS21005, BCM27_RS14890, BCM27_RS14930, BCM27_RS23795, gcvT, BCM27_RS08535, mftG, trpB, trpA, serC

Subsystem: Glycine, serine and threonine metabolism